One subsystem of Path2Models BMID000000140586, a genome-scale metabolic model of Haemophilus ducreyi (strain 35000HP / ATCC 700724): 4 reactions and 2 genes.
The model assigns no subsystems; reactions are grouped by the KEGG pathway of their KEGG reaction, so a group may be only a fragment of its pathway. Arrows are two-way because the pipeline did not curate directions.

reaction | equation | compartment | EC | gene rule | PMID
protein N6-(octanoyl)lysine:sulfur sulfurtransferase | 2 5'-deoxyadenosine + 2 L-methionine zwitterion + a [lipoyl-carrier protein] N6-lipoyl-L-lysine <=> 2 S-adenosyl-L-methionine + Protein N6-(octanoyl)lysine + 2 a sulfur acceptor | intracellular | 2.8.1.8 | HD2012 | -
octanoyl-[acp]:protein N6-octanoyltransferase | apoprotein + octanoyl-[acyl-carrier protein] <=> Protein N6-(octanoyl)lysine + holo-[acyl-carrier protein] | intracellular | 2.3.1.181 | HD2013 | -
lipoyl-[acp]:protein N6-lipoyltransferase | holo-[acyl-carrier protein] + a [lipoyl-carrier protein] N6-lipoyl-L-lysine <=> Lipoyl-[acp] + apoprotein | intracellular | 2.3.1.181 | HD2013 | -
octanoyl-[acp]:sulfur sulfurtransferase | 2 5'-deoxyadenosine + 2 L-methionine zwitterion + Lipoyl-[acp] <=> 2 S-adenosyl-L-methionine + 2 a sulfur acceptor + octanoyl-[acyl-carrier protein] | intracellular | 2.8.1.8 | HD2012 | -

Genes: HD2012, HD2013

Subsystem: Lipoic acid metabolism